Reactions with no subsystem in Nitrosococcus oceani (strain ATCC 19707 / NCIMB 11848) (part 1 of 5)
Subsystem of Path2Models BMID000000140901, a genome-scale metabolic model of Nitrosococcus oceani (strain ATCC 19707 / NCIMB 11848). It holds 749 reactions and 546 genes.

1. citrate hydroxymutase, EC 4.2.1.3
   isocitrate(3-) <-> citrate  (intracellular)
   Genes: Noc_1788 or Noc_2103 or Noc_2707

2. citrate oxaloacetate-lyase (forming acetate from the pro-S carboxymethyl group of citrate), EC 4.1.3.6
   citrate <-> acetate + oxaloacetate  (intracellular)
   Genes: Noc_2628

3. O3-acetyl-L-serine:thiosulfate 2-amino-2-carboxyethyltransferase (reducing, L-cysteine-forming), EC 2.5.1.47, 2.5.1.49, 4.2.99.8
   H(+) + thioredoxin + trioxidosulfanidosulfate(1-) + O-acetyl-L-serine zwitterion <-> thioredoxin disulfide + acetate + L-cysteine zwitterion + HSO(3)(-)  (intracellular)
   Genes: Noc_0797 or Noc_2604 or Noc_2714

4. MNXR20754_i, EC 4.99.1.2
   H(+) + phenylmercury acetate <-> Hg(2+) + benzene + acetate  (intracellular)

5. O-acetyl-L-homoserine:methanethiol 3-amino-3-carboxypropyltransferase, EC 2.5.1.49, 4.2.99.10
   H(+) + acetate + L-methionine zwitterion <-> methanethiol + O-acetyl-L-homoserine zwitterion  (intracellular)
   Genes: MetaCyc_GCI3_2762_MONOMER

6. RXN-14007
   1-methylthio-xylulose 5-phosphate: C6H11O7PS + 2 H(+) <-> 1-deoxy-D-xylulose 5-phosphate(2-) + methanethiol  (intracellular)

7. R07464
   4-methyl-5-(2-phosphonatooxyethyl)thiazole(2-) <-> C15815 + 1-deoxy-D-xylulose 5-phosphate(2-) + L-tyrosine zwitterion  (intracellular)
   Genes: Noc_1633

8. R07465
   2-iminoacetate + C15815 + L-tyrosine zwitterion <-> 4-methyl-5-(2-phosphonatooxyethyl)thiazole(2-)  (intracellular)
   Genes: Noc_1633

9. MNXR24802_i, EC 2.8.1.10
   2-iminoacetate + 1-deoxy-D-xylulose 5-phosphate(2-) + a thiocarboxy-adenylated-[ThiS-Protein] <-> a ThiS sulfur-carrier protein + 2 H2O + (R,Z)- 2-(2-carboxy-4-methylthiazol-5(2H)-ylidene)ethyl phosphate  (intracellular)
   Genes: MetaCyc_GCI3_1652_MONOMER

10. MNXR24017_i, EC 2.7.7.73
   diphosphate(3-) + a carboxy-adenylated-[ThiS sulfur-carrier protein] <-> a ThiS sulfur-carrier protein + ATP  (intracellular)

11. MNXR62641_i, EC 2.5.1.3
   2 H(+) + 2-Methyl-4-amino-5-hydroxymethylpyrimidine diphosphate + (R,Z)- 2-(2-carboxy-4-methylthiazol-5(2H)-ylidene)ethyl phosphate <-> diphosphate(3-) + CO(2) + thiamine(1+) monophosphate(2-)  (intracellular)
   Genes: MetaCyc_GCI3_310_MONOMER or MetaCyc_GCI3_611_MONOMER

12. pyruvate:NAD+ 2-oxidoreductase (CoA-acetylating), EC 1.2.1.-, 1.2.1.51, 1.2.4.1, 1.8.1.4, 2.3.1.12
   CoA + pyruvate + NAD(+) <-> NADH(2-) + CO(2) + acetyl-CoA(4-)  (intracellular)
   Genes: Noc_0113 or Noc_0965 or Noc_1254 or Noc_1255 or Noc_1256 or Noc_1433 or Noc_1434 or Noc_1435 or Noc_2109 or Noc_2110 or Noc_2111 or MetaCyc_GCI3_1276_MONOMER

13. Acetyl-CoA:carbon-dioxide ligase (ADP-forming), EC 6.4.1.2
   acetyl-CoA(4-) + Carboxybiotin-carboxyl-carrier protein <-> malonyl-CoA(5-) + Holo-[carboxylase]  (intracellular)
   Genes: Noc_0848 or Noc_1022 or Noc_1051 or Noc_1052

14. biotin-carboxyl-carrier-protein:carbon-dioxide ligase (ADP-forming), EC 6.3.4.14
   ATP + bicarbonate + Holo-[carboxylase] <-> Carboxybiotin-carboxyl-carrier protein + ADP + phosphate  (intracellular)
   Genes: Noc_1051 or Noc_0848 or Noc_1022 or Noc_1052

15. TDPFUCACTRANS-RXN.c, EC 2.3.1.-, 2.3.1.210
   H(+) + CoA + dTDP-4-acetamido-4,6-dideoxy-D-galactose <-> dTDP-4-amino-4,6-dideoxy-D-galactose + acetyl-CoA(4-)  (intracellular)

16. dTDP-4-amino-4,6-dideoxy-D-galactose:2-oxoglutarate aminotransferase, EC 2.6.1.-, 2.6.1.59
   dTDP-4-amino-4,6-dideoxy-D-galactose + 2-oxoglutarate <-> dTDP-4-dehydro-6-deoxy-alpha-D-glucose + L-glutamate  (intracellular)
   Genes: MetaCyc_GCI3_1783_MONOMER

17. MNXR63614_i, EC 6.3.5.11
   2 H2O + 2 ATP + 2 L-glutamine zwitterion + cobyrinate <-> 3 H(+) + 2 ADP + 2 L-glutamate + 2 phosphate + cob(II)yrinic acid a,c diamide(4-)  (intracellular)
   Genes: MetaCyc_GCI3_3155_MONOMER or MetaCyc_GCI3_3136_MONOMER

18. L-glutamate:ferredoxin oxidoreductase (deaminating), EC 1.4.7.1
   3 H(+) + NH4(+) + 2 reduced ferredoxin + 2-oxoglutarate <-> 2 oxidized ferredoxin + H2O + L-glutamate  (intracellular)
   Genes: MetaCyc_GCI3_1623_MONOMER

19. plastocyanin:ferredoxin oxidoreductase (light-dependent), EC 1.97.1.12
   reduced ferredoxin + an oxidized plastocyanin <-> oxidized ferredoxin + hnu + a reduced plastocyanin  (intracellular)

20. MNXR26753_i, EC 1.10.3.9
   2 plastoquinol-9 + dioxygen <-> 2 plastoquinone-9 + 2 H2O + 4 hnu  (intracellular)
   Genes: MetaCyc_GCI3_480_MONOMER

21. Plastoquinol:oxidized-plastocyanin oxidoreductase, EC 1.10.9.1, 1.10.99.1
   2 H(+) + plastoquinol-9 + 2 an oxidized plastocyanin <-> 4 H(+) + plastoquinone-9 + 2 a reduced plastocyanin  (intracellular)

22. Ferredoxin:NADP+ oxidoreductase, EC 1.18.1.2
   H(+) + 2 reduced ferredoxin + NADP(+) <-> 2 oxidized ferredoxin + NADPH  (intracellular)
   Genes: MetaCyc_GCI3_843_MONOMER

23. MNXR62625_i, EC 2.3.1.9
   CoA + β-ketovaleryl-CoA <-> acetyl-CoA(4-) + propanoyl-CoA  (intracellular)
   Genes: MetaCyc_GCI3_834_MONOMER or MetaCyc_GCI3_1922_MONOMER

24. MNXR62028_i, EC 2.3.1.9
   CoA + 2-methylacetoacetyl-CoA(4-) <-> acetyl-CoA(4-) + propanoyl-CoA  (intracellular)
   Genes: MetaCyc_GCI3_834_MONOMER or MetaCyc_GCI3_1922_MONOMER

25. MNXR62080_i, EC 6.4.1.3
   H(+) + ADP + phosphate + (S)-methylmalonyl-CoA <-> ATP + bicarbonate + propanoyl-CoA  (intracellular)
   Genes: MetaCyc_GCI3_1921_MONOMER

26. MNXR20175_i, EC 6.3.4.14
   H(+) + a carboxylated-biotinylated [BCCP dimer] + ADP + phosphate <-> ATP + bicarbonate + a biotinylated [BCCP dimer]  (intracellular)
   Genes: MetaCyc_GCI3_1066_MONOMER

27. MNXR61852_i, EC 6.4.1.2
   H(+) + ADP + phosphate + malonyl-CoA <-> acetyl-CoA(4-) + ATP + bicarbonate  (intracellular)
   Genes: MetaCyc_GCI3_855_MONOMER or MetaCyc_GCI3_1037_MONOMER

28. MNXR22361_i, EC 6.4.1.-
   H(+) + 3-oxo-24-(isopropanoyl)-cholest-4,24-dien-26-oyl-CoA + ADP + phosphate <-> 3-oxo-24-ethyl-cholest-4,24-dien-26-oyl-CoA + ATP + bicarbonate  (intracellular)

29. MNXR62687_i, EC 1.3.99.-
   3-oxo-24-ethyl-cholest-4,24-dien-26-oyl-CoA + AH2 <-> 3-oxo-24-ethyl-cholest-4-en-26-oyl-CoA + an oxidized electron acceptor  (intracellular)

30. MNXR22363_i, EC 6.2.1.-
   2 H(+) + 3-oxo-24-ethyl-cholest-4-en-26-oate + CoA + ATP <-> 3-oxo-24-ethyl-cholest-4-en-26-oyl-CoA + diphosphate(3-) + AMP  (intracellular)

31. squalene synthase, EC 2.5.1.21
   H(+) + 2 Farnesyl diphosphate + NADPH <-> 2 diphosphate(3-) + squalene + NADP(+)  (intracellular)
   Genes: Noc_1321 or MetaCyc_GCI3_1057_MONOMER or MetaCyc_GCI3_1341_MONOMER

32. MNXR62989_i, EC 1.1.1.100
   H(+) + NADPH + 3-oxo-docosapentaenoyl-CoA <-> NADP(+) + 3-hydroxy-docosapentaenoyl-CoA  (intracellular)
   Genes: MetaCyc_GCI3_464_MONOMER or MetaCyc_GCI3_476_MONOMER or MetaCyc_GCI3_1688_MONOMER or MetaCyc_GCI3_1982_MONOMER

33. MNXR23861_i, EC 1.1.1.100
   H(+) + NADPH + an acetoacetyl-[acp] <-> NADP(+) + a (R)-3-hydroxybutanoyl-[acp]  (intracellular)
   Genes: MetaCyc_GCI3_464_MONOMER or MetaCyc_GCI3_476_MONOMER or MetaCyc_GCI3_1688_MONOMER or MetaCyc_GCI3_1982_MONOMER

34. MNXR20006_i, EC 4.2.1.59
   H2O + a crotonyl-[acp] <-> a (R)-3-hydroxybutanoyl-[acp]  (intracellular)

35. MNXR62733_i, EC 1.1.1.100
   H(+) + NADPH + 3-oxo-eicosatrienoyl-CoA <-> NADP(+) + 3-hydroxy-eicosatrienoyl-CoA  (intracellular)
   Genes: MetaCyc_GCI3_464_MONOMER or MetaCyc_GCI3_476_MONOMER or MetaCyc_GCI3_1688_MONOMER or MetaCyc_GCI3_1982_MONOMER

36. MNXR64086_i, EC 1.1.1.100
   H(+) + a cis-delta17-3-oxo-C36:1-[acp] + NADPH <-> a cis-delta17-3-hydroxyC36:1-[acp] + NADP(+)  (intracellular)
   Genes: MetaCyc_GCI3_464_MONOMER or MetaCyc_GCI3_476_MONOMER or MetaCyc_GCI3_1688_MONOMER or MetaCyc_GCI3_1982_MONOMER

37. MNXR23864_i, EC 1.1.1.100
   H(+) + NADPH + a 3-oxo-hexanoyl-[acp] <-> an (R)-3-hydroxyhexanoyl-[acp] + NADP(+)  (intracellular)
   Genes: MetaCyc_GCI3_464_MONOMER or MetaCyc_GCI3_476_MONOMER or MetaCyc_GCI3_1688_MONOMER or MetaCyc_GCI3_1982_MONOMER

38. MNXR23865_i, EC 4.2.1.59
   H2O + a trans hex-2-enoyl-[acp] <-> an (R)-3-hydroxyhexanoyl-[acp]  (intracellular)

39. MNXR20969_i, EC 1.1.1.100
   H(+) + a 3-oxo-cis-Δ9-hexadecenoyl-[acp] + NADPH <-> a 3R-hydroxy cis Δ9-hexadecenoyl-[acp] + NADP(+)  (intracellular)
   Genes: MetaCyc_GCI3_464_MONOMER or MetaCyc_GCI3_476_MONOMER or MetaCyc_GCI3_1688_MONOMER or MetaCyc_GCI3_1982_MONOMER

40. MNXR20970_i, EC 4.2.1.59
   a 3R-hydroxy cis Δ9-hexadecenoyl-[acp] <-> a trans-Δ3-cis-Δ9-hexadecenoyl-[acp] + H2O  (intracellular)

41. MNXR20971_i, EC 1.3.1.10
   H(+) + a trans-Δ3-cis-Δ9-hexadecenoyl-[acp] + NADPH <-> NADP(+) + a palmitoleoyl-[acp]  (intracellular)

42. MNXR37888_i, EC 3.1.2.14
   H2O + a palmitoleoyl-[acp] <-> H(+) + holo-[acyl-carrier protein] + palmitoleate  (intracellular)

43. MNXR63989_i, EC 2.3.1.181
   an octanoyl-[acp] + lipoylprotein <-> a [lipoyl-carrier protein] N6-octanoyl-L-lysine + holo-[acyl-carrier protein]  (intracellular)
   Genes: MetaCyc_GCI3_2677_MONOMER

44. MNXR63990_i, EC 2.8.1.8
   2 5'-deoxyadenosine + 2 L-methionine zwitterion + a [lipoyl-carrier protein] N6-lipoyl-L-lysine <-> 2 S-adenosyl-L-methionine + a [lipoyl-carrier protein] N6-octanoyl-L-lysine + 2 hydrogen sulfide  (intracellular)
   Genes: MetaCyc_GCI3_2676_MONOMER

45. MNXR63877_i
   ATP + octanoate + lipoylprotein <-> diphosphate(3-) + AMP + a [lipoyl-carrier protein] N6-octanoyl-L-lysine  (intracellular)

46. MNXR20784_i, EC 6.3.4.5
   H(+) + canavaninosuccinate + diphosphate(3-) + AMP <-> O-ureidohomoserine + ATP + L-aspartate(1-)  (intracellular)
   Genes: MetaCyc_GCI3_2141_MONOMER

47. N-Acyl-L-aspartate amidohydrolase, EC 3.5.1.15
   H2O + N-acyl-L-aspartic acid <-> L-aspartate(1-) + fatty acid anion  (intracellular)
   Genes: MetaCyc_GCI3_1568_MONOMER

48. Carboxylic-ester hydrolase, EC 3.1.1.1
   H(+) + fatty acid anion + a primary alcohol <-> carboxylic ester + H2O  (intracellular)
   Genes: MetaCyc_GCI3_1413_MONOMER

49. MNXR63220_i, EC 1.2.1.3
   H2O + fatty aldehyde + NAD(+) <-> H(+) + NADH(2-) + fatty acid anion  (intracellular)
   Genes: MetaCyc_GCI3_1737_MONOMER or MetaCyc_GCI3_2652_MONOMER or MetaCyc_GCI3_2967_MONOMER

50. Monocarboxylic acid amide amidohydrolase, EC 3.5.1.4
   H2O + monocarboxylic acid amide <-> H(+) + NH4(+) + fatty acid anion  (intracellular)
   Genes: MetaCyc_GCI3_2683_MONOMER

51. Acyl phosphate phosphohydrolase, EC 3.6.1.7
   H(+) + fatty acid anion + phosphate <-> acyl monophosphate + H2O  (intracellular)
   Genes: MetaCyc_GCI3_897_MONOMER

52. MNXR37222_i, EC 2.5.1.61
   4 H(+) + H2O + 4 porphobilinogen(1-) <-> 4 H(+) + 4 NH4(+) + hydroxymethylbilane  (intracellular)
   Genes: MetaCyc_GCI3_506_MONOMER

53. MNXR32575_i, EC 4.2.1.75
   H2O + uroporphyrinogen III(8-) <-> hydroxymethylbilane  (intracellular)
   Genes: MetaCyc_GCI3_507_MONOMER

54. MNXR24226_i
   H(+) + NH4(+) <-> NH4(+)  (intracellular)

55. ammonia monooxygenase, EC 1.14.99.39
   H2O + hydroxylamine + an oxidized electron acceptor <-> NH4(+) + AH2 + dioxygen  (intracellular)
   Genes: MetaCyc_GCI3_2546_MONOMER or MetaCyc_GCI3_2547_MONOMER

56. succinate:acceptor oxidoreductase, EC 1.3.99.1
   AH2 + fumarate(2-) <-> succinate(2-) + an oxidized electron acceptor  (intracellular)
   Genes: Noc_2470 or Noc_2471 or Noc_2472 or Noc_2473 or MetaCyc_GCI3_2517_MONOMER or MetaCyc_GCI3_2515_MONOMER

57. MNXR62255_i
   2 H(+) + ascorbate + an oxidized electron acceptor <-> AH2 + Ascorbate radical  (intracellular)

58. MNXR63289_i
   H(+) + 2-acetyllactate + an oxidized electron acceptor <-> CO(2) + butane-2,3-dione + AH2  (intracellular)

59. MNXR58323_i, EC 1.14.19.-, 1.14.19.6
   2 H2O + linoleate + an oxidized electron acceptor <-> AH2 + oleate + dioxygen  (intracellular)
   Genes: MetaCyc_GCI3_2689_MONOMER or MetaCyc_GCI3_2823_MONOMER

60. MNXR63485_i, EC 1.97.1.3
   AH2 + poly(sulfide) macromolecule <-> poly(sulfide) macromolecule + hydrogen sulfide + an oxidized electron acceptor  (intracellular)
   Genes: MetaCyc_GCI3_1259_MONOMER

61. MNXR37787_i
   H(+) + poly(sulfide) macromolecule <-> elemental sulfur + hydrogen sulfide  (intracellular)

62. MNXR24790_i
   elemental sulfur + glutathione <-> S-sulfanylglutathionate(1-)  (intracellular)

63. MNXR37333_i
   2 H(+) + 2 S-sulfanylglutathionate(1-) <-> bisorganyltrisulfane + hydrogen sulfide  (intracellular)

64. MNXR62678_i, EC 1.3.99.-
   3-oxo-23,24-bisnorchol-4-en-22-oyl-CoA + an oxidized electron acceptor <-> 3-oxo-23,24-bisnorchol-4,17(20)-dien-22-oyl-CoA + AH2  (intracellular)
   Genes: MetaCyc_GCI3_1575_MONOMER

65. MNXR22339_i, EC 4.2.1.-
   3-oxo-23,24-bisnorchol-4,17(20)-dien-22-oyl-CoA + H2O <-> 3-oxo-23,24-bisnorchol-4-en-17-ol-22-oyl-CoA  (intracellular)

66. MNXR62679_i, EC 2.3.1.-
   androstenedione + propanoyl-CoA <-> 3-oxo-23,24-bisnorchol-4-en-17-ol-22-oyl-CoA  (intracellular)

67. MNXR62673_i, EC 1.3.99.-
   3-oxochol-4-en-24-oyl-CoA + an oxidized electron acceptor <-> 3-oxochol-4,22-dien-24-oyl-CoA + AH2  (intracellular)

68. MNXR22323_i, EC 4.2.1.-
   3-oxochol-4,22-dien-24-oyl-CoA + H2O <-> 22-hydroxy-3-oxochol-4-en-24-oyl-CoA  (intracellular)

69. MNXR22324_i, EC 1.1.1.35
   H(+) + NADH(2-) + 3,22-dioxochol-4-en-24-oyl-CoA <-> NAD(+) + 22-hydroxy-3-oxochol-4-en-24-oyl-CoA  (intracellular)
   Genes: MetaCyc_GCI3_1762_MONOMER

70. 2-Propyn-1-al:NAD+ oxidoreductase, EC 1.2.1.3
   H2O + prop-2-ynal + NAD(+) <-> 2 H(+) + NADH(2-) + propynoate  (intracellular)
   Genes: Noc_1710 or Noc_2605 or Noc_2916

71. 2-Oxoglutarate dehydrogenase complex, EC 1.2.1.52, 1.2.4.2, 1.8.1.4, 2.3.1.61
   CoA + 2-oxoglutarate + NAD(+) <-> NADH(2-) + CO(2) + succinyl-CoA(5-)  (intracellular)
   Genes: Noc_0111 or Noc_0112 or Noc_0113 or Noc_0965 or Noc_1256 or Noc_2109

72. 2-oxoglutarate:[dihydrolipoyllysine-residue succinyltransferase]-lipoyllysine 2-oxidoreductase (decarboxylating, acceptor-succinylating), EC 1.2.4.2
   2 H(+) + 2-oxoglutarate + Enzyme N6-(lipoyl)lysine <-> CO(2) + [Dihydrolipoyllysine-residue succinyltransferase] S-succinyldihydrolipoyllysine  (intracellular)
   Genes: Noc_0111 or Noc_0112 or Noc_0113 or Noc_0965 or Noc_1256 or Noc_2109

73. RXN-13158.c, EC 1.1.1.85
   NAD(+) + (2R,3S)-3-isopropylmalate(2-) <-> NADH(2-) + CO(2) + 4-methyl-2-oxopentanoate  (intracellular)
   Genes: Noc_1014 or MetaCyc_GCI3_1029_MONOMER

74. MNXR24112_i, EC 1.2.4.1
   H(+) + pyruvate + a [pyruvate dehydrogenase E2 protein] N6-lipoyl-L-lysine <-> CO(2) + a [pyruvate dehydrogenase E2 protein] N6-S-acetyldihydrolipoyl-L-lysine  (intracellular)
   Genes: MetaCyc_GCI3_1274_MONOMER or MetaCyc_GCI3_1454_MONOMER or MetaCyc_GCI3_1455_MONOMER or MetaCyc_GCI3_2143_MONOMER or MetaCyc_GCI3_2144_MONOMER

75. MNXR62612_i
   Thiamine diphosphate + a [pyruvate dehydrogenase E2 protein] N6-S-acetyldihydrolipoyl-L-lysine <-> a [pyruvate dehydrogenase E2 protein] N6-lipoyl-L-lysine + 2-Hydroxyethyl-ThPP  (intracellular)
   Genes: MetaCyc_GCI3_1274_MONOMER or MetaCyc_GCI3_1454_MONOMER or MetaCyc_GCI3_1455_MONOMER or MetaCyc_GCI3_2143_MONOMER or MetaCyc_GCI3_2144_MONOMER

76. MNXR24110_i, EC 1.8.1.4
   H(+) + NADH(2-) + a [pyruvate dehydrogenase E2 protein] N6-lipoyl-L-lysine <-> a [pyruvate dehydrogenase E2 protein] N6-dihydrolipoyl-L-lysine + NAD(+)  (intracellular)
   Genes: MetaCyc_GCI3_114_MONOMER or MetaCyc_GCI3_596_MONOMER or MetaCyc_GCI3_980_MONOMER or MetaCyc_GCI3_1276_MONOMER or MetaCyc_GCI3_2142_MONOMER

77. MNXR24111_i, EC 2.3.1.12
   CoA + a [pyruvate dehydrogenase E2 protein] N6-S-acetyldihydrolipoyl-L-lysine <-> a [pyruvate dehydrogenase E2 protein] N6-dihydrolipoyl-L-lysine + acetyl-CoA(4-)  (intracellular)

78. MNXR61851_i, EC 2.3.1.9
   CoA + acetoacetyl-CoA <-> 2 acetyl-CoA(4-)  (intracellular)
   Genes: MetaCyc_GCI3_834_MONOMER or MetaCyc_GCI3_1922_MONOMER

79. MNXR63875_i, EC 6.4.1.2
   a biotinylated [BCCP dimer] + malonyl-CoA <-> a carboxylated-biotinylated [BCCP dimer] + acetyl-CoA(4-)  (intracellular)
   Genes: MetaCyc_GCI3_855_MONOMER or MetaCyc_GCI3_1037_MONOMER

80. MNXR62627_i, EC 2.3.1.16
   CoA + 3-oxohexanoyl-CoA <-> acetyl-CoA(4-) + butanoyl-CoA  (intracellular)
   Genes: MetaCyc_GCI3_1763_MONOMER

81. MNXR22325_i, EC 2.3.1.16
   CoA + 3,22-dioxochol-4-en-24-oyl-CoA <-> acetyl-CoA(4-) + 3-oxo-23,24-bisnorchol-4-en-22-oyl-CoA  (intracellular)
   Genes: MetaCyc_GCI3_1763_MONOMER

82. MNXR61995_i, EC 2.3.1.16
   CoA + 3-oxo-fatty acyl-CoA(4-) <-> acetyl-CoA(4-) + a 2,3,4-saturated fatty acyl CoA  (intracellular)
   Genes: MetaCyc_GCI3_1763_MONOMER

83. MNXR61857_i, EC 1.3.8.-
   an oxidized electron-transfer flavoprotein + a 2,3,4-saturated fatty acyl CoA <-> a reduced electron-transfer flavoprotein + a trans-2-enoyl-CoA  (intracellular)
   Genes: MetaCyc_GCI3_1575_MONOMER or MetaCyc_GCI3_1764_MONOMER

84. MNXR63112_i, EC 1.3.8.7
   an oxidized electron-transfer flavoprotein + decanoyl-CoA <-> a reduced electron-transfer flavoprotein + trans-dec-2-enoyl-CoA  (intracellular)
   Genes: MetaCyc_GCI3_1575_MONOMER or MetaCyc_GCI3_1764_MONOMER

85. MNXR62459_i, EC 1.3.8.7
   an oxidized electron-transfer flavoprotein + a medium-chain 2,3,4-saturated fatty acyl CoA <-> a reduced electron-transfer flavoprotein + a medium-chain trans-2,3-dehydroacyl-CoA  (intracellular)
   Genes: MetaCyc_GCI3_1575_MONOMER or MetaCyc_GCI3_1764_MONOMER

86. MNXR36760_i, EC 1.3.8.5
   an oxidized electron-transfer flavoprotein + 2-methylbutanoyl-CoA <-> a reduced electron-transfer flavoprotein + 2-methylbut-2-enoyl-CoA  (intracellular)

87. MNXR64201_i, EC 4.2.1.17
   H2O + 2-methylbut-2-enoyl-CoA <-> 2-methyl-3-hydroxybutyryl-CoA  (intracellular)
   Genes: MetaCyc_GCI3_1920_MONOMER

88. MNXR61443_i, EC 1.1.1.178
   H(+) + NADH(2-) + 2-methylacetoacetyl-CoA(4-) <-> 2-methyl-3-hydroxybutyryl-CoA + NAD(+)  (intracellular)
   Genes: MetaCyc_GCI3_1688_MONOMER

89. L-Histidinol:NAD+ oxidoreductase, EC 1.1.1.23
   3 H(+) + 2 NADH(2-) + L-histidine zwitterion <-> L-histidinol(1+) + H2O + 2 NAD(+)  (intracellular)
   Genes: Noc_2778 or MetaCyc_GCI3_2826_MONOMER

90. Dihydrolipoamide:NAD+ oxidoreductase, EC 1.8.1.4
   H(+) + NADH(2-) + lipoamide <-> (R)-dihydrolipoamide + NAD(+)  (intracellular)
   Genes: MetaCyc_GCI3_114_MONOMER or MetaCyc_GCI3_596_MONOMER or MetaCyc_GCI3_980_MONOMER or MetaCyc_GCI3_1276_MONOMER or MetaCyc_GCI3_2142_MONOMER

91. MNXR22918_i, EC 1.8.1.4
   H(+) + NADH(2-) + an [apo BCAA dehydrogenase E2 protein] N6-lipoyl-L-lysine <-> an [apo BCAA dehydrogenase E2 protein] N6-dihydrolipoyl-L-lysine + NAD(+)  (intracellular)
   Genes: MetaCyc_GCI3_114_MONOMER or MetaCyc_GCI3_596_MONOMER or MetaCyc_GCI3_980_MONOMER or MetaCyc_GCI3_1276_MONOMER or MetaCyc_GCI3_2142_MONOMER

92. MNXR61993_i, EC 2.3.1.168
   a [apo BCAA dehydrogenase E2 protein] N6-S-[3-methylbutanoyl]dihydrolipoyl-L-lysine + CoA <-> an [apo BCAA dehydrogenase E2 protein] N6-dihydrolipoyl-L-lysine + isovaleryl-CoA  (intracellular)
   Genes: MetaCyc_GCI3_1453_MONOMER

93. MNXR19382_i, EC 2.3.1.168
   isobutyryl-CoA + an [apo BCAA dehydrogenase E2 protein] N6-dihydrolipoyl-L-lysine <-> an [apo BCAA dehydrogenase E2 protein] N6-S-[2-methylpropanoyl]dihydrolipoyl-L-lysine + CoA  (intracellular)
   Genes: MetaCyc_GCI3_1453_MONOMER

94. MNXR61463_i, EC 1.2.4.4
   H(+) + 3-methyl-2-oxobutanoate + an [apo BCAA dehydrogenase E2 protein] N6-lipoyl-L-lysine <-> an [apo BCAA dehydrogenase E2 protein] N6-S-[2-methylpropanoyl]dihydrolipoyl-L-lysine + CO(2)  (intracellular)

95. MNXR63219_i
   H(+) + a 2(R)-hydroperoxy fatty acid <-> CO(2) + H2O + fatty aldehyde  (intracellular)

96. MNXR64148_i, EC 1.2.1.-
   H2O + fatty aldehyde + NAD(+) <-> 2 H(+) + NADH(2-) + a straight chain 2,3,4-saturated fatty acid  (intracellular)
   Genes: MetaCyc_GCI3_1737_MONOMER or MetaCyc_GCI3_2652_MONOMER or MetaCyc_GCI3_2967_MONOMER

97. MNXR64149_i, EC 6.2.1.-
   diphosphate(3-) + AMP + a straight chain 2,3,4-saturated fatty acyl CoA <-> CoA + ATP + a straight chain 2,3,4-saturated fatty acid  (intracellular)

98. MNXR22348_i
   NADH(2-) + H2O <-> (6S)-6beta-hydroxy-1,4,5,6-tetrahydronicotinamide adenine dinucleotide  (intracellular)

99. MNXR22917_i, EC 1.8.1.4
   H(+) + NADH(2-) + a [2-oxoglutarate dehydrogenase E2 protein] N6-lipoyl-L-lysine <-> a [2-oxoglutarate dehydrogenase E2 protein] N6-dihydrolipoyl-L-lysine + NAD(+)  (intracellular)
   Genes: MetaCyc_GCI3_114_MONOMER or MetaCyc_GCI3_596_MONOMER or MetaCyc_GCI3_980_MONOMER or MetaCyc_GCI3_1276_MONOMER or MetaCyc_GCI3_2142_MONOMER

100. MNXR63852_i, EC 2.3.1.61
   H(+) + a [2-oxoglutarate dehydrogenase E2 protein] N6-dihydrolipoyl-L-lysine + succinyl-CoA <-> CoA + a [2-oxoglutarate dehydrogenase E2 protein] N6-S-succinyldihydrolipoyl-L-lysine  (intracellular)
   Genes: MetaCyc_GCI3_113_MONOMER or MetaCyc_GCI3_1275_MONOMER

101. MNXR19607_i, EC 1.2.4.2
   2 H(+) + a [2-oxoglutarate dehydrogenase E2 protein] N6-lipoyl-L-lysine + 2-oxoglutarate <-> a [2-oxoglutarate dehydrogenase E2 protein] N6-S-succinyldihydrolipoyl-L-lysine + CO(2)  (intracellular)
   Genes: MetaCyc_GCI3_112_MONOMER

102. MNXR3069_i, EC 1.1.1.42
   D-threo-isocitrate(3-) + NADP(+) <-> CO(2) + 2-oxoglutarate + NADPH  (intracellular)
   Genes: MetaCyc_GCI3_1398_MONOMER

103. phytanoyl-CoA, 2-oxoglutarate:oxygen oxidoreductase (2-hydroxylating), EC 1.14.11.18
   CO(2) + succinate(2-) + 2-hydroxyphytanoyl-CoA(4-) <-> 2-oxoglutarate + dioxygen + phytanoyl-CoA(4-)  (intracellular)
   Genes: MetaCyc_GCI3_1411_MONOMER or MetaCyc_GCI3_1580_MONOMER

104. MNXR64142_i, EC 1.14.11.-
   CO(2) + succinate(2-) + a 2-hydroxy-3-methyl-branched 2,3,4-saturated fatty acyl-CoA <-> 2-oxoglutarate + dioxygen + a 3-methyl-branched 2,3,4-saturated fatty acyl-CoA  (intracellular)
   Genes: MetaCyc_GCI3_1411_MONOMER or MetaCyc_GCI3_1580_MONOMER

105. MNXR64141_i, EC 6.2.1.-
   diphosphate(3-) + AMP + a 3-methyl-branched 2,3,4-saturated fatty acyl-CoA <-> CoA + ATP + a 3-methyl-branched 2,3,4-saturated fatty acid  (intracellular)
   Genes: MetaCyc_GCI3_832_MONOMER or MetaCyc_GCI3_2423_MONOMER

106. MNXR22215_i
   2 Fe(2+) + 2 dioxygen <-> 2 Fe(3+) + 2 superoxide  (intracellular)

107. MNXR62621_i
   H(+) + Fe(2+) + hydrogen peroxide <-> Fe(3+) + H2O + hydroxyl  (intracellular)

108. MNXR62372_i
   H(+) + 8-oxo-dGTP <-> dGTP(3-) + hydroxyl  (intracellular)

109. MNXR62371_i
   H(+) + 8-oxo-GTP <-> GTP + hydroxyl  (intracellular)

110. MNXR24366_i
   H2O + dGTP(3-) + an oxidized flavodoxin <-> a reduced flavodoxin + GTP  (intracellular)

111. MNXR24365_i
   H2O + dATP + an oxidized flavodoxin <-> ATP + a reduced flavodoxin  (intracellular)

112. MNXR20356_i, EC 1.18.1.2
   H(+) + an oxidized flavodoxin + NADPH <-> a reduced flavodoxin + NADP(+)  (intracellular)
   Genes: MetaCyc_GCI3_843_MONOMER

113. MNXR24363_i
   H2O + dCTP(3-) + an oxidized flavodoxin <-> a reduced flavodoxin + CTP(3-)  (intracellular)

114. MNXR24364_i
   H2O + an oxidized flavodoxin + dUTP(3-) <-> UTP (3-) + a reduced flavodoxin  (intracellular)

115. RXN-13837
   7-oxoheptanoyl-[acyl-carrier-protein]: + an oxidized flavodoxin + H2O <-> a pimelyl-[acp] + a reduced flavodoxin + H(+)  (intracellular)

116. MNXR37414_i, EC 2.3.1.47
   H(+) + a pimelyl-[acp] + L-alanine zwitterion <-> 8-amino-7-oxononanoic acid zwitterion + CO(2) + holo-[acyl-carrier protein]  (intracellular)
   Genes: MetaCyc_GCI3_2133_MONOMER

117. MNXR37884_i, EC 2.3.1.41
   CO(2) + a 3-oxo-myristoyl-[acp] + holo-[acyl-carrier protein] <-> a dodecanoyl-[acp] + a malonyl-[acp]  (intracellular)
   Genes: MetaCyc_GCI3_1686_MONOMER or MetaCyc_GCI3_1690_MONOMER or MetaCyc_GCI3_1808_MONOMER

118. MNXR37881_i, EC 2.3.1.41
   CO(2) + a 3-oxo-octanoyl-[acp] + holo-[acyl-carrier protein] <-> a malonyl-[acp] + a hexanoyl-[acp]  (intracellular)
   Genes: MetaCyc_GCI3_1686_MONOMER or MetaCyc_GCI3_1690_MONOMER or MetaCyc_GCI3_1808_MONOMER

119. MNXR24531_i, EC 2.3.1.41
   CoA + CO(2) + a 3-oxo-behenoyl-[acp] <-> icosanoyl-CoA(4-) + a malonyl-[acp]  (intracellular)
   Genes: MetaCyc_GCI3_1686_MONOMER or MetaCyc_GCI3_1690_MONOMER or MetaCyc_GCI3_1808_MONOMER

120. MNXR37882_i, EC 2.3.1.41
   CO(2) + a 3-oxo-decanoyl-[acp] + holo-[acyl-carrier protein] <-> an octanoyl-[acp] + a malonyl-[acp]  (intracellular)
   Genes: MetaCyc_GCI3_1686_MONOMER or MetaCyc_GCI3_1690_MONOMER or MetaCyc_GCI3_1808_MONOMER

121. MNXR63794_i, EC 2.3.1.41
   H(+) + an octanoyl-[acp] + malonyl-CoA <-> CoA + CO(2) + a 3-oxo-decanoyl-[acp]  (intracellular)
   Genes: MetaCyc_GCI3_1686_MONOMER or MetaCyc_GCI3_1690_MONOMER or MetaCyc_GCI3_1808_MONOMER

122. MNXR23871_i, EC 1.1.1.100
   H(+) + NADPH + a 3-oxo-decanoyl-[acp] <-> NADP(+) + an (R)-3-hydroxydecanoyl-[acp]  (intracellular)

123. MNXR20342_i, EC 4.2.1.59
   H2O + a trans-Δ2-decenoyl-[acp] <-> an (R)-3-hydroxydecanoyl-[acp]  (intracellular)

124. MNXR62742_i, EC 1.1.1.100
   H(+) + NADPH + a 3-oxo-docosapentaenoyl [acp] <-> NADP(+) + 3R-hydroxy-docosapentaenoyl [acp]  (intracellular)
   Genes: MetaCyc_GCI3_464_MONOMER or MetaCyc_GCI3_476_MONOMER or MetaCyc_GCI3_1688_MONOMER or MetaCyc_GCI3_1982_MONOMER

125. MNXR64056_i, EC 1.1.1.100
   H(+) + a cis,cis-delta7,25-3-oxo-C44:2-[acp] + NADPH <-> a cis,cis-delta7,25-3-hydroxyC44:2-[acp] + NADP(+)  (intracellular)
   Genes: MetaCyc_GCI3_464_MONOMER or MetaCyc_GCI3_476_MONOMER or MetaCyc_GCI3_1688_MONOMER or MetaCyc_GCI3_1982_MONOMER

126. MNXR64080_i, EC 1.1.1.100
   H(+) + a cis-delta5-3-oxo-C24:1-[acp] + NADPH <-> a cis-delta5-3-hydroxyC24:1-[acp] + NADP(+)  (intracellular)
   Genes: MetaCyc_GCI3_464_MONOMER or MetaCyc_GCI3_476_MONOMER or MetaCyc_GCI3_1688_MONOMER or MetaCyc_GCI3_1982_MONOMER

127. MNXR23932_i, EC 1.1.1.100
   H(+) + a 3-oxo-stearoyl-[acp] + NADPH <-> a (R)-3-hydroxystearoyl-[acp] + NADP(+)  (intracellular)
   Genes: MetaCyc_GCI3_464_MONOMER or MetaCyc_GCI3_476_MONOMER or MetaCyc_GCI3_1688_MONOMER or MetaCyc_GCI3_1982_MONOMER

128. MNXR23933_i, EC 4.2.1.59
   a trans-octadec-2-enoyl-[acp] + H2O <-> a (R)-3-hydroxystearoyl-[acp]  (intracellular)

129. MNXR64017_i, EC 1.1.1.100
   H(+) + a cis,cis-delta15,33-3-oxo-C52:2-[acp] + NADPH <-> a cis,cis-delta15,33-3-hydroxy C52:2-[acp] + NADP(+)  (intracellular)
   Genes: MetaCyc_GCI3_464_MONOMER or MetaCyc_GCI3_476_MONOMER or MetaCyc_GCI3_1688_MONOMER or MetaCyc_GCI3_1982_MONOMER

130. MNXR64024_i, EC 1.1.1.100
   H(+) + a cis,cis-delta5,23-3-oxo-C42:2-[acp] + NADPH <-> a cis,cis-delta5,23-3-hydroxyC42:2-[acp] + NADP(+)  (intracellular)
   Genes: MetaCyc_GCI3_464_MONOMER or MetaCyc_GCI3_476_MONOMER or MetaCyc_GCI3_1688_MONOMER or MetaCyc_GCI3_1982_MONOMER

131. MNXR24442_i, EC 1.1.1.100
   NADPH + a 3-oxo-behenoyl-[acp] <-> NADP(+) + a (R)-3-hydroxybehenoyl-[acp]  (intracellular)
   Genes: MetaCyc_GCI3_464_MONOMER or MetaCyc_GCI3_476_MONOMER or MetaCyc_GCI3_1688_MONOMER or MetaCyc_GCI3_1982_MONOMER

132. MNXR24505_i, EC 4.2.1.-
   H2O + a trans-docos-2-enoyl-[acp] <-> a (R)-3-hydroxybehenoyl-[acp]  (intracellular)

133. MNXR19616_i, EC 1.1.1.100
   H(+) + NADPH + a 3-oxoacyl-[acp] <-> NADP(+) + a (3R)-3-hydroxyacyl-[acyl-carrier protein]  (intracellular)
   Genes: MetaCyc_GCI3_464_MONOMER or MetaCyc_GCI3_476_MONOMER or MetaCyc_GCI3_1688_MONOMER or MetaCyc_GCI3_1982_MONOMER

134. MNXR19611_i, EC 4.2.1.59
   H2O + a trans-2-enoyl-[acyl-carrier protein] <-> a (3R)-3-hydroxyacyl-[acyl-carrier protein]  (intracellular)
   Genes: MetaCyc_GCI3_825_MONOMER

135. MNXR21510_i, EC 1.1.1.100
   H(+) + a 3-oxo-pimelyl-[acp] methyl ester + NADPH <-> a 3R-hydroxypimelyl-[acp] methyl ester + NADP(+)  (intracellular)

136. MNXR21511_i, EC 4.2.1.59
   a 3R-hydroxypimelyl-[acp] methyl ester <-> an enoylpimelyl-[acp] methyl ester + H2O  (intracellular)

137. MNXR21512_i, EC 1.3.1.10
   H(+) + an enoylpimelyl-[acp] methyl ester + NADPH <-> a pimelyl-[acp] methyl ester + NADP(+)  (intracellular)

138. MNXR21513_i, EC 3.1.1.85
   H(+) + a pimelyl-[acp] + methanol <-> a pimelyl-[acp] methyl ester + H2O  (intracellular)

139. MNXR64040_i, EC 1.1.1.100
   H(+) + a cis,cis-delta7,19-3-oxo-C38:2-[acp] + NADPH <-> a cis,cis-delta7,19-3-hydroxyC38:2-[acp] + NADP(+)  (intracellular)
   Genes: MetaCyc_GCI3_464_MONOMER or MetaCyc_GCI3_476_MONOMER or MetaCyc_GCI3_1688_MONOMER or MetaCyc_GCI3_1982_MONOMER

140. S-(hydroxymethyl)glutathione:NADP+ oxidoreductase, EC 1.1.1.284
   H(+) + NADPH + S-formylglutathionate(1-) <-> S-(hydroxymethyl)glutathione(1-) + NADP(+)  (intracellular)
   Genes: MetaCyc_GCI3_1414_MONOMER

141. MNXR64074_i, EC 1.1.1.100
   H(+) + a cis,cis-delta21,39-3-oxo-C58:2-[acp] + NADPH <-> a cis,cis-delta21,39-3-hydroxyC58:2-[acp] + NADP(+)  (intracellular)
   Genes: MetaCyc_GCI3_464_MONOMER or MetaCyc_GCI3_476_MONOMER or MetaCyc_GCI3_1688_MONOMER or MetaCyc_GCI3_1982_MONOMER

142. MNXR64085_i, EC 1.1.1.100
   H(+) + a cis,cis-delta11,29-3-oxo-C48:2-[acp] + NADPH <-> a cis,cis-delta11,29-3-hydroxy C48:2-[acp] + NADP(+)  (intracellular)
   Genes: MetaCyc_GCI3_464_MONOMER or MetaCyc_GCI3_476_MONOMER or MetaCyc_GCI3_1688_MONOMER or MetaCyc_GCI3_1982_MONOMER

143. MNXR64091_i, EC 1.1.1.100
   H(+) + a cis,cis-delta19,31-3-oxo-C50:2-[acp] + NADPH <-> a cis,cis-delta19,31-3-hydroxyC50:2-[acp] + NADP(+)  (intracellular)
   Genes: MetaCyc_GCI3_464_MONOMER or MetaCyc_GCI3_476_MONOMER or MetaCyc_GCI3_1688_MONOMER or MetaCyc_GCI3_1982_MONOMER

144. RXN-14014
   (4S)-4-hydroxy-2,3,4,5-tetrahydro-(2S)-dipicolinate + NADPH + H(+) <-> (S)-2,3,4,5-tetrahydrodipicolinate(2-) + NADP(+) + H2O  (intracellular)
   Genes: MetaCyc_GCI3_2857_MONOMER